A KEGG organism pathway
Organism: Synechococcus sp. KORDI-49 (Prokaryotes > Bacteria > Cyanobacteriota > Synechococcus)
The steps and any description are KEGG's general ones. This genome's genes are matched to them by orthology.

[Genes]
- KR49_05535: DNA-directed RNA polymerase subunit beta [K03043; EC 2.7.7.6]
- rpoC2 (KR49_05525): DNA-directed RNA polymerase subunit beta' [K03046; EC 2.7.7.6]
- rpoC1 (KR49_05530): DNA-directed RNA polymerase subunit gamma [K03046; EC 2.7.7.6]
- KR49_10830: DNA-directed RNA polymerase subunit alpha [K03040; EC 2.7.7.6]
- KR49_06130: DNA-directed RNA polymerase subunit omega [K03060; EC 2.7.7.6]

Name of this pathway: RNA polymerase - Synechococcus sp. KORDI-49
KEGG pathway synr03020
Class: Genetic Information Processing > Transcription
